JX_bin_16_pep (JianfengLiu1/Biohydrogen_GEMs_iMeta): Nitrogen metabolism
Organism: an organism or community that the file does not name
6 reactions and 1 gene.
The model file names no subsystems; reactions are grouped by the subsystem or pathway that their identifiers have in BiGG, VMH, KEGG or MetaCyc, so a group may be only a fragment of its pathway.

1. Carbamate kinase, EC 2.7.2.2
   ATP + CO2 + Ammonium ⇌ ADP + Carbamoyl phosphate + 2 H+  (cytosol)
   Genes: JX_bin_16_GM000394

2. Urea carboxylase, EC 6.3.4.6
   ATP + Bicarbonate + Urea ⇌ ADP + Allophanate + H+ + Phosphate  (cytosol)

3. Allophanate hydrolase, EC 3.5.1.54
   Allophanate + H2O + 3 H+ → 2 CO2 + 2 Ammonium  (cytosol)

4. Ureidoglycolate hydrolase, EC 3.5.1.116, 3.5.3.19
   (-)-Ureidoglycolate + H2O + 2 H+ → CO2 + Glyoxylate + 2 Ammonium  (cytosol)

5. Allantoinase, EC 3.5.2.5
   Allantoin + H2O → Allantoate + H+  (cytosol)

6. Nitrite Reductase (Menaquinole-8, periplasm)
   2 H+ [periplasm] + 3 Menaquinol 8 [cytosol] + Nitrite [periplasm] → 2 H2O [periplasm] + 3 Menaquinone 8 [cytosol] + Ammonium [periplasm]